AGORA2 Salmonella enterica subsp enterica serovar Agona str 39 O 03: genome-scale metabolic model of Salmonella enterica subsp enterica serovar Agona str 39 O 03 (version 2.01)
AGORA2 reconstructs the metabolism of human-associated microbes: drafts from KBase/ModelSEED refined with the DEMETER pipeline (Heinken et al. 2023, PMID 36658342).

The model has 2330 reactions, 2110 metabolites and 1402 genes. Metabolites by compartment: cytosol 1692, extracellular space 209, periplasm 209.

Subsystems (reactions, genes):
- Transport, periplasmatic: 434, 0
- Exchange/demand reaction: 228, 108
- Glycerophospholipid metabolism: 205, 63
- Fatty acid synthesis: 131, 11
- Nucleotide interconversion: 83, 67
- Xenobiotics metabolism: 45, 41
- Arginine and proline metabolism: 44, 62
- Cell wall biosynthesis: 38, 41
- Glycolysis/gluconeogenesis: 37, 61
- Valine, leucine, and isoleucine metabolism: 34, 39
- Vitamin B12 metabolism: 34, 29
- Reactions with no subsystem: 34, 21
- Pyruvate metabolism: 32, 59
- Pentose phosphate pathway: 32, 55
- Fructose and mannose metabolism: 30, 58
- Lipopolysaccharide biosynthesis: 30, 35
- Methionine and cysteine metabolism: 29, 39
- Folate metabolism: 27, 30
- Pentose and glucuronate interconversions: 26, 46
- Ubiquinone and other terpenoid-quinone biosynthesis: 24, 18
- Starch and sucrose metabolism: 24, 26
- Flavonoid, isoflavonoid, and polyphenol metabolism: 24, 23
- Citric acid cycle: 23, 39
- Pyrimidine synthesis: 22, 22
- Lysine metabolism: 21, 23
- Fatty acid oxidation: 21, 21
- Tyrosine metabolism: 20, 35
- Aminosugar metabolism: 20, 29
- Glycine, serine, alanine, and threonine metabolism: 20, 35
- NAD metabolism: 20, 31
- Biotin metabolism: 19, 13
- Terpenoid backbone biosynthesis: 19, 16
- Miscellaneous: 18, 30
- Peptide metabolism: 18, 9
- Histidine metabolism: 18, 22
- Inositol phosphate metabolism: 17, 23
- Purine catabolism: 17, 24
- Phenylalanine metabolism: 17, 25
- Propanoate metabolism: 16, 35
- Pyrimidine catabolism: 16, 22
- Vitamin B6 metabolism: 15, 22
- Vitamin B2 metabolism: 15, 19
- Thiamine metabolism: 15, 23
- Glutamate metabolism: 14, 19
- CoA synthesis: 13, 12
- Glutathione metabolism: 13, 24
- Tryptophan metabolism: 13, 24
- Purine synthesis: 13, 13
- Glyoxylate and dicarboxylate metabolism: 12, 32
- Alanine and aspartate metabolism: 12, 18
- Drug metabolism: 11, 2
- Sulfur metabolism: 10, 18
- Sphingolipid metabolism: 10, 6
- Galactose metabolism: 10, 22
- Ascorbate and aldarate metabolism: 9, 16
- Aminobenzoate degradation: 9, 12
- Heme synthesis: 9, 10
- Butanoate metabolism: 8, 9
- Beta-alanine metabolism: 8, 17
- Urea cycle: 8, 20
- Plant polysaccharide degradation: 6, 4
- N-glycan degradation: 6, 6
- Nucleotide sugar metabolism: 6, 14
- Others: 6, 8
- Unassigned: 6, 14
- Methane metabolism: 5, 4
- Cholesterol metabolism: 5, 4
- Nucleotide salvage pathway: 4, 6
- Phenylpropanoid biosynthesis: 4, 4
- Squalene and cholesterol synthesis: 4, 7
- Geraniol degradation: 4, 9
- Nitrogen metabolism: 4, 4
- Vitamin A metabolism: 4, 8
- Zeatin biosynthesis: 3, 3
- Fluorobenzoate degradation: 3, 1
- Steroid metabolism: 3, 4
- Tetrahydrobiopterin metabolism: 3, 2
- Primary amine metabolism: 3, 3
- Bile acid metabolism: 3, 2
- Fatty acid biosynthesis: 3, 2
- Taurine and hypotaurine metabolism: 3, 7
- Selenoamino acid metabolism: 3, 5
- ROS detoxification: 3, 8
- Toluene degradation: 2, 3
- Atrazine degradation: 2, 2
- Benzoate degradation: 2, 3
- Oxidative phosphorylation: 2, 4
- Biosynthesis of siderophore group nonribosomal peptides: 2, 3
- Nicotine degradation: 2, 3
- tRNA Charging: 2, 5
- Xylene degradation: 2, 2
- Histone phosphorylation: 2, 5
- Limonene and pinene degradation: 2, 3
- Naphthalene degradation: 2, 2
- CoA catabolism: 2, 3
- Carbon fixation pathways in prokaryotes: 1, 2
- alpha-Linolenic acid metabolism: 1, 1
- Glycine, serine and threonine metabolism: 1, 1
- Phosphonate and phosphinate metabolism: 1, 1
- Transport, extracellular: 1, 0
- C5-branched dibasic acid metabolism: 1, 2
- Inorganic ion metabolism: 1, 1
- Arachidonic acid metabolism: 1, 2
- O-glycan degradation: 1, 1
- D-Arginine and D-ornithine metabolism: 1, 2
- Oxalate metabolism: 1, 2
- Cyanoamino acid metabolism: 1, 3
- Aminophosphonate metabolism: 1, 2
- Lipoate metabolism: 1, 2
- Phosphatidylinositol phosphate metabolism: 1, 1
- Carbon fixation in photosynthetic organisms: 1, 1
- Isoquinoline alkaloid biosynthesis: 1, 1
- Bile acid synthesis: 1, 5